One subsystem of Eggerthella_lenta_DSM11767 (turnbaughlab/2022_Elenta_metabolicReconstructions), a genome-scale metabolic model of Eggerthella lenta: 149 reactions and 52 genes (part 2 of 2).

reaction | equation | compartment | EC | gene rule | PMID
isohexadecanoyl-phosphatidate cytidylyltransferase | CTP + proton + 1,2-diisohexadecanoyl-sn-glycerol 3-phosphate (14-methyl-pentadecanoyl, iso-C16) => CDP-1,2-diisohexadecanoylglycerol (14-methyl-pentadecanoyl, iso-C16) + Diphosphate | cytosol | - | Eggerthella_lenta_DSM11767.CDS.702_CDS or Eggerthella_lenta_DSM11767.CDS.702 | -
isohexadecanoyl-CDPdiacylglycerolsn-glycerol-3-phosphate 3-phosphatidyltransferase | CDP-1,2-diisohexadecanoylglycerol (14-methyl-pentadecanoyl, iso-C16) + Glycerol 3-phosphate => CMP + proton + Phosphatidylglycerophosphate (14-methylpentadecanoyl, iso-C16) | cytosol | - | Eggerthella_lenta_DSM11767.CDS.237_CDS or Eggerthella_lenta_DSM11767.CDS.237 or Eggerthella_lenta_DSM11767.CDS.2117 or Eggerthella_lenta_DSM11767.CDS.2117_CDS | -
isoheptadecanoyl-glycerol-3-phosphate O-acyltransferase | Glycerol 3-phosphate + fa11coa, Iso-C17:0 CoA Isoheptadecanoyl-CoA => 1-isoheptadecanoyl-sn-glycerol 3-phosphate (15-methyl-hexadecanoyl, iso-C17) + Coenzyme A | cytosol | - | (Eggerthella_lenta_DSM11767.CDS.56_CDS or Eggerthella_lenta_DSM11767.CDS.56) and (Eggerthella_lenta_DSM11767.CDS.27 or Eggerthella_lenta_DSM11767.CDS.27_CDS) | -
isoheptadecanoyl-1-acylglycerol-3-phosphate O-acyltransferase | 1-isoheptadecanoyl-sn-glycerol 3-phosphate (15-methyl-hexadecanoyl, iso-C17) + fa11coa, Iso-C17:0 CoA Isoheptadecanoyl-CoA => Coenzyme A + 1,2-diisoheptadecanoyl-sn-glycerol 3-phosphate (15-methyl-hexadecanoyl, iso-C17) | cytosol | - | Eggerthella_lenta_DSM11767.CDS.23 or Eggerthella_lenta_DSM11767.CDS.23_CDS | -
isoheptadecanoyl-phosphatidate cytidylyltransferase | CTP + proton + 1,2-diisoheptadecanoyl-sn-glycerol 3-phosphate (15-methyl-hexadecanoyl, iso-C17) => CDP-1,2-diisoheptadecanoylglycerol (15-methyl-hexadecanoyl, iso-C17) + Diphosphate | cytosol | - | Eggerthella_lenta_DSM11767.CDS.702_CDS or Eggerthella_lenta_DSM11767.CDS.702 | -
isoheptadecanoyl-CDPdiacylglycerolsn-glycerol-3-phosphate 3-phosphatidyltransferase | CDP-1,2-diisoheptadecanoylglycerol (15-methyl-hexadecanoyl, iso-C17) + Glycerol 3-phosphate => CMP + proton + Phosphatidylglycerophosphate (15-methyl-hexadecanoyl, iso-C17) | cytosol | - | Eggerthella_lenta_DSM11767.CDS.2117_CDS or Eggerthella_lenta_DSM11767.CDS.2117 or Eggerthella_lenta_DSM11767.CDS.237 or Eggerthella_lenta_DSM11767.CDS.237_CDS | -
isoheptadecanoyl-Phosphatidylglycerophosphate phosphohydrolase | Water + Phosphatidylglycerophosphate (15-methyl-hexadecanoyl, iso-C17) => Phosphatidylglycerol (15-methyl-hexadecanoyl, iso-C17) + hydrogenphosphate | cytosol | - | - | -
isoheptadecanoyl-CDPdiacylglycerol-serine O-phosphatidyltransferase | CDP-1,2-diisoheptadecanoylglycerol (15-methyl-hexadecanoyl, iso-C17) + L-serine => CMP + proton + Phosphatidylserine (15-methyl-hexadecanoyl, iso-C17) | cytosol | - | - | -
isoheptadecanoyl-phosphatidylserine decarboxylase | proton + Phosphatidylserine (15-methyl-hexadecanoyl, iso-C17) => carbon dioxide + Phosphatidylethanolamine (15-methyl-hexadecanoyl, iso-C17) | cytosol | - | - | -
glycerol-3-phosphate cytidylyltransferase | CTP + Glycerol 3-phosphate + proton => CDPglycerol + Diphosphate | cytosol | 2.7.7.39 | - | -
Glycerol-3-Phosphate Dehydrogenase (NAD) | Glycerol 3-phosphate + Nicotinamide adenine dinucleotide <=> Dihydroxyacetone phosphate + proton + Nicotinamide adenine dinucleotide - reduced | cytosol | 1.1.1.8, 1.1.1.94 | (Eggerthella_lenta_DSM11767.CDS.28_CDS or Eggerthella_lenta_DSM11767.CDS.28) or (Eggerthella_lenta_DSM11767.CDS.28 or Eggerthella_lenta_DSM11767.CDS.28_CDS) | -
glycerol-3-phosphate dehydrogenase (NADP) | Glycerol 3-phosphate + Nicotinamide adenine dinucleotide phosphate <=> Dihydroxyacetone phosphate + proton + Nicotinamide adenine dinucleotide phosphate - reduced | cytosol | 1.1.1.94 | (Eggerthella_lenta_DSM11767.CDS.28 or Eggerthella_lenta_DSM11767.CDS.28_CDS) or (Eggerthella_lenta_DSM11767.CDS.28_CDS or Eggerthella_lenta_DSM11767.CDS.28) | -
Acyl-CoA:glycerone-phosphate O-acyltransferase | Acyl coenzyme A + Dihydroxyacetone phosphate <=> 1-acylglycerone 3-phosphate(2-) + Coenzyme A + proton | cytosol | - | Eggerthella_lenta_DSM11767.CDS.1593 or Eggerthella_lenta_DSM11767.CDS.1593_CDS | -
Phosphatidylserine syntase (n-C18:0) | CDP-1,2-dioctadecanoylglycerol + L-serine => CMP + proton + phosphatidylserine (dioctadecanoyl, n-C18:0) | cytosol | 2.7.8.8 | - | -
Phosphatidylserine decarboxylase (n-C18:0) | proton + phosphatidylserine (dioctadecanoyl, n-C18:0) => carbon dioxide + phosphatidylethanolamine (dioctadecanoyl, n-C18:0) | cytosol | 4.1.1.65 | - | -
diacylglycerol kinase (n-C12:0) | 1,2-Diacyl-sn-glycerol (didodecanoyl, n-C12:0) + ATP => ADP + proton + 1,2-didodecanoyl-sn-glycerol 3-phosphate | cytosol | - | Eggerthella_lenta_DSM11767.CDS.2138_CDS or Eggerthella_lenta_DSM11767.CDS.2138 | -
diacylglycerol kinase (n-C14:0) | 1,2-Diacyl-sn-glycerol (ditetradecanoyl, n-C14:0) + ATP => ADP + proton + 1,2-ditetradecanoyl-sn-glycerol 3-phosphate | cytosol | - | Eggerthella_lenta_DSM11767.CDS.2138_CDS or Eggerthella_lenta_DSM11767.CDS.2138 | -
diacylglycerol kinase (n-C14:1) | 1,2-Diacyl-sn-glycerol (ditetradec-7-enoyl, n-C14:1) + ATP => ADP + proton + 1,2-ditetradec-7-enoyl-sn-glycerol 3-phosphate | cytosol | - | Eggerthella_lenta_DSM11767.CDS.2138_CDS or Eggerthella_lenta_DSM11767.CDS.2138 | -
diacylglycerol kinase (n-C16:0) | 1,2-Diacyl-sn-glycerol (dihexadecanoyl, n-C16:0) + ATP => ADP + proton + 1,2-dihexadecanoyl-sn-glycerol 3-phosphate | cytosol | 2.7.1.107 | Eggerthella_lenta_DSM11767.CDS.2138_CDS or Eggerthella_lenta_DSM11767.CDS.2138 | -
diacylglycerol kinase (n-C16:1) | 1,2-Diacyl-sn-glycerol (dihexadec-9-enoyl, n-C16:1) + ATP => ADP + proton + 1,2-dihexadec-9-enoyl-sn-glycerol 3-phosphate | cytosol | - | Eggerthella_lenta_DSM11767.CDS.2138_CDS or Eggerthella_lenta_DSM11767.CDS.2138 | -
diacylglycerol kinase (n-C18:0) | 1,2-Diacyl-sn-glycerol (dioctadecanoyl, n-C18:0) + ATP => ADP + proton + 1,2-dioctadecanoyl-sn-glycerol 3-phosphate | cytosol | - | Eggerthella_lenta_DSM11767.CDS.2138 or Eggerthella_lenta_DSM11767.CDS.2138_CDS | -
diacylglycerol kinase (n-C18:1) | 1,2-Diacyl-sn-glycerol (dioctadec-11-enoyl, n-C18:1) + ATP => ADP + proton + 1,2-dioctadec-11-enoyl-sn-glycerol 3-phosphate | cytosol | - | Eggerthella_lenta_DSM11767.CDS.2138_CDS or Eggerthella_lenta_DSM11767.CDS.2138 | -
dihydroxyacetone kinase | ATP + glycerone => ADP + Dihydroxyacetone phosphate + proton | cytosol | 2.7.1.29 | (Eggerthella_lenta_DSM11767.CDS.958_CDS or Eggerthella_lenta_DSM11767.CDS.958) or (Eggerthella_lenta_DSM11767.CDS.959_CDS or Eggerthella_lenta_DSM11767.CDS.959) or (Eggerthella_lenta_DSM11767.CDS.1097 or Eggerthella_lenta_DSM11767.CDS.1137_CDS or Eggerthella_lenta_DSM11767.CDS.747_CDS or Eggerthella_lenta_DSM11767.CDS.747 or Eggerthella_lenta_DSM11767.CDS.1097_CDS or Eggerthella_lenta_DSM11767.CDS.1137) | -
Ethanolamine-Phosphate Cytidylyltransferase | (2-Aminoethyl)phosphonate + CTP + proton => CMP-2-aminoethylphosphonate + Diphosphate | cytosol | 2.7.7.14 | Eggerthella_lenta_DSM11767.CDS.1112_CDS or Eggerthella_lenta_DSM11767.CDS.1112 | -
Glycerophosphodiester Phosphodiesterase (Glycerophosphocholine) | sn-Glycero-3-phosphocholine + Water => Choline + Glycerol 3-phosphate + proton | cytosol | 3.1.4.2, 3.1.4.46 | Eggerthella_lenta_DSM11767.CDS.2736 or Eggerthella_lenta_DSM11767.CDS.2736_CDS | -
Choline dehydrogenase (NADP) | Choline + Nicotinamide adenine dinucleotide phosphate <=> betaine aldehyde + proton + Nicotinamide adenine dinucleotide phosphate - reduced | cytosol | - | Eggerthella_lenta_DSM11767.CDS.694_CDS or Eggerthella_lenta_DSM11767.CDS.694 | -
anteisoheptadecanoyl-Diacylglycerol kinase | 1,2-Dianteisoheptadecanoyl-sn-glycerol + ATP => ADP + proton + 1,2-dianteisoheptadecanoyl-sn-glycerol 3-phosphate (14-methyl-hexadecanoyl, anteiso-C17) | cytosol | - | Eggerthella_lenta_DSM11767.CDS.2138_CDS or Eggerthella_lenta_DSM11767.CDS.2138 | -
anteisopentadecanoyl-Diacylglycerol kinase | 1,2-Dianteisopentadecanoyl-sn-glycerol + ATP => ADP + proton + 1,2-dianteisopentadecanoyl-sn-glycerol 3-phosphate (12-methyl-tetradecanoyl, anteiso-C15) | cytosol | - | Eggerthella_lenta_DSM11767.CDS.2138_CDS or Eggerthella_lenta_DSM11767.CDS.2138 | -
isoheptadecanoyl-Diacylglycerol kinase | 1,2-Diisoheptadecanoyl-sn-glycerol + ATP => ADP + proton + 1,2-diisoheptadecanoyl-sn-glycerol 3-phosphate (15-methyl-hexadecanoyl, iso-C17) | cytosol | - | Eggerthella_lenta_DSM11767.CDS.2138 or Eggerthella_lenta_DSM11767.CDS.2138_CDS | -
isohexadecanoyl-Diacylglycerol kinase | 1,2-Diisohexadecanoyl-sn-glycerol + ATP => ADP + proton + 1,2-diisohexadecanoyl-sn-glycerol 3-phosphate (14-methyl-pentadecanoyl, iso-C16) | cytosol | - | Eggerthella_lenta_DSM11767.CDS.2138_CDS or Eggerthella_lenta_DSM11767.CDS.2138 | -
isopentadecanoyl-Diacylglycerol kinase | 1,2-Diisopentadecanoyl-sn-glycerol + ATP => ADP + proton + 1,2-diisopentadecanoyl-sn-glycerol 3-phosphate (13-methyl-tetradecanoyl, iso-C15) | cytosol | - | Eggerthella_lenta_DSM11767.CDS.2138 or Eggerthella_lenta_DSM11767.CDS.2138_CDS | -
isotetradecanoyl-Diacylglycerol kinase | 1,2-Diisotetradecanoyl-sn-glycerol + ATP => ADP + proton + 1,2-diisotetradecanoyl-sn-glycerol 3-phosphate (12-methyl-tridecanoyl, iso-C14) | cytosol | - | Eggerthella_lenta_DSM11767.CDS.2138 or Eggerthella_lenta_DSM11767.CDS.2138_CDS | -
Lysolecithin 2,3-acylmutase | 2-Acyl-Sn-Glycero-3-Phosphocholine <=> lysophosphatidylcholine | cytosol | - | Eggerthella_lenta_DSM11767.CDS.2584 or Eggerthella_lenta_DSM11767.CDS.391_CDS or Eggerthella_lenta_DSM11767.CDS.2584_CDS or Eggerthella_lenta_DSM11767.CDS.391 | -
Lysophospholipase L1 (2-acylglycerophosphoethanolamine, n-C12:0) | 1-Acyl-sn-glycero-3-phosphoethanolamine (n-C12:0) + Water => laurate + sn-Glycero-3-phosphoethanolamine + proton | cytosol | - | Eggerthella_lenta_DSM11767.CDS.670_CDS or Eggerthella_lenta_DSM11767.CDS.670 or Eggerthella_lenta_DSM11767.CDS.2507_CDS or Eggerthella_lenta_DSM11767.CDS.2507 | -
Glycerophosphodiester phosphodiesterase (Glycerophosphoethanolamine) | sn-Glycero-3-phosphoethanolamine + Water => Ethanolamine + Glycerol 3-phosphate + proton | cytosol | 3.1.4.2, 3.1.4.46 | Eggerthella_lenta_DSM11767.CDS.2736_CDS or Eggerthella_lenta_DSM11767.CDS.2736 | -
Lysophospholipase L1 (2-acylglycerophosphoethanolamine, n-C14:0) | 1-Acyl-sn-glycero-3-phosphoethanolamine (n-C14:0) + Water => sn-Glycero-3-phosphoethanolamine + proton + tetradecanoate (n-C14:0) | cytosol | - | Eggerthella_lenta_DSM11767.CDS.670_CDS or Eggerthella_lenta_DSM11767.CDS.2507 or Eggerthella_lenta_DSM11767.CDS.2507_CDS or Eggerthella_lenta_DSM11767.CDS.670 | -
Lysophospholipase L1 (2-acylglycerophosphoethanolamine, n-C14:1) | 1-Acyl-sn-glycero-3-phosphoethanolamine (n-C14:1) + Water => sn-Glycero-3-phosphoethanolamine + proton + tetradecenoate (n-C14:1) | cytosol | - | Eggerthella_lenta_DSM11767.CDS.670 or Eggerthella_lenta_DSM11767.CDS.2507 or Eggerthella_lenta_DSM11767.CDS.2507_CDS or Eggerthella_lenta_DSM11767.CDS.670_CDS | -
Lysophospholipase L1 (2-acylglycerophosphoethanolamine, n-C16:0) | 1-Acyl-sn-glycero-3-phosphoethanolamine (n-C16:0) + Water => sn-Glycero-3-phosphoethanolamine + proton + Hexadecanoate (n-C16:0) | cytosol | - | Eggerthella_lenta_DSM11767.CDS.2507_CDS or Eggerthella_lenta_DSM11767.CDS.2507 or Eggerthella_lenta_DSM11767.CDS.670 or Eggerthella_lenta_DSM11767.CDS.670_CDS | -
Lysophospholipase L1 (2-acylglycerophosphoethanolamine, n-C16:1) | 1-Acyl-sn-glycero-3-phosphoethanolamine (n-C16:1) + Water => sn-Glycero-3-phosphoethanolamine + proton + Hexadecenoate (n-C16:1) | cytosol | - | Eggerthella_lenta_DSM11767.CDS.670_CDS or Eggerthella_lenta_DSM11767.CDS.670 or Eggerthella_lenta_DSM11767.CDS.2507_CDS or Eggerthella_lenta_DSM11767.CDS.2507 | -
Lysophospholipase L1 (2-acylglycerophosphoethanolamine, n-C18:0) | 1-Acyl-sn-glycero-3-phosphoethanolamine (n-C18:0) + Water => sn-Glycero-3-phosphoethanolamine + proton + octadecanoate (n-C18:0) | cytosol | - | Eggerthella_lenta_DSM11767.CDS.670_CDS or Eggerthella_lenta_DSM11767.CDS.670 or Eggerthella_lenta_DSM11767.CDS.2507_CDS or Eggerthella_lenta_DSM11767.CDS.2507 | -
Lysophospholipase L1 (2-acylglycerophosphoethanolamine, n-C18:1) | 1-Acyl-sn-glycero-3-phosphoethanolamine (n-C18:1) + Water => sn-Glycero-3-phosphoethanolamine + proton + octadecenoate (n-C18:1) | cytosol | - | Eggerthella_lenta_DSM11767.CDS.670_CDS or Eggerthella_lenta_DSM11767.CDS.2507_CDS or Eggerthella_lenta_DSM11767.CDS.2507 or Eggerthella_lenta_DSM11767.CDS.670 | -
Lysophospholipase L1 (2-acylglycerophosphoglycerol, n-C12:0) | 1-Acyl-sn-glycero-3-phosphoglycerol (n-C12:0) + Water => laurate + Glycerophosphoglycerol + proton | cytosol | - | Eggerthella_lenta_DSM11767.CDS.670_CDS or Eggerthella_lenta_DSM11767.CDS.670 or Eggerthella_lenta_DSM11767.CDS.2507_CDS or Eggerthella_lenta_DSM11767.CDS.2507 | -
Glycerophosphodiester phosphodiesterase (Glycerophosphoglycerol) | Glycerophosphoglycerol + Water => Glycerol 3-phosphate + Glycerol + proton | cytosol | 3.1.4.46 | Eggerthella_lenta_DSM11767.CDS.2736_CDS or Eggerthella_lenta_DSM11767.CDS.2736 | -
Lysophospholipase L1 (2-acylglycerophosphoglycerol, n-C14:0) | 1-Acyl-sn-glycero-3-phosphoglycerol (n-C14:0) + Water => Glycerophosphoglycerol + proton + tetradecanoate (n-C14:0) | cytosol | - | Eggerthella_lenta_DSM11767.CDS.670 or Eggerthella_lenta_DSM11767.CDS.2507 or Eggerthella_lenta_DSM11767.CDS.2507_CDS or Eggerthella_lenta_DSM11767.CDS.670_CDS | -
Lysophospholipase L1 (2-acylglycerophosphoglycerol, n-C14:1) | 1-Acyl-sn-glycero-3-phosphoglycerol (n-C14:1) + Water => Glycerophosphoglycerol + proton + tetradecenoate (n-C14:1) | cytosol | - | Eggerthella_lenta_DSM11767.CDS.2507_CDS or Eggerthella_lenta_DSM11767.CDS.2507 or Eggerthella_lenta_DSM11767.CDS.670 or Eggerthella_lenta_DSM11767.CDS.670_CDS | -
Lysophospholipase L1 (2-acylglycerophosphoglycerol, n-C16:0) | 1-Acyl-sn-glycero-3-phosphoglycerol (n-C16:0) + Water => Glycerophosphoglycerol + proton + Hexadecanoate (n-C16:0) | cytosol | - | Eggerthella_lenta_DSM11767.CDS.670_CDS or Eggerthella_lenta_DSM11767.CDS.2507 or Eggerthella_lenta_DSM11767.CDS.2507_CDS or Eggerthella_lenta_DSM11767.CDS.670 | -
Lysophospholipase L1 (2-acylglycerophosphoglycerol, n-C16:1) | 1-Acyl-sn-glycero-3-phosphoglycerol (n-C16:1) + Water => Glycerophosphoglycerol + proton + Hexadecenoate (n-C16:1) | cytosol | - | Eggerthella_lenta_DSM11767.CDS.670_CDS or Eggerthella_lenta_DSM11767.CDS.2507 or Eggerthella_lenta_DSM11767.CDS.2507_CDS or Eggerthella_lenta_DSM11767.CDS.670 | -
Lysophospholipase L1 (2-acylglycerophosphoglycerol, n-C18:0) | 1-Acyl-sn-glycero-3-phosphoglycerol (n-C18:0) + Water => Glycerophosphoglycerol + proton + octadecanoate (n-C18:0) | cytosol | - | Eggerthella_lenta_DSM11767.CDS.670 or Eggerthella_lenta_DSM11767.CDS.2507_CDS or Eggerthella_lenta_DSM11767.CDS.2507 or Eggerthella_lenta_DSM11767.CDS.670_CDS | -
Lysophospholipase L1 (2-acylglycerophosphoglycerol, n-C18:1) | 1-Acyl-sn-glycero-3-phosphoglycerol (n-C18:1) + Water => Glycerophosphoglycerol + proton + octadecenoate (n-C18:1) | cytosol | - | Eggerthella_lenta_DSM11767.CDS.2507 or Eggerthella_lenta_DSM11767.CDS.2507_CDS or Eggerthella_lenta_DSM11767.CDS.670 or Eggerthella_lenta_DSM11767.CDS.670_CDS | -
Lysophospholipase L2 (2-acylglycerophosphotidate, n-C12:0) | 2-dodecanoyl-sn-glycerol 3-phosphate + Water => laurate + Glycerol 3-phosphate + 2 proton | cytosol | 3.1.1.5 | Eggerthella_lenta_DSM11767.CDS.670_CDS or Eggerthella_lenta_DSM11767.CDS.2507_CDS or Eggerthella_lenta_DSM11767.CDS.2507 or Eggerthella_lenta_DSM11767.CDS.670 | -
Lysophospholipase L2 (2-acylglycerophosphotidate, n-C14:0) | 2-tetradecanoyl-sn-glycerol 3-phosphate + Water => Glycerol 3-phosphate + 2 proton + tetradecanoate (n-C14:0) | cytosol | 3.1.1.5 | Eggerthella_lenta_DSM11767.CDS.2507_CDS or Eggerthella_lenta_DSM11767.CDS.2507 or Eggerthella_lenta_DSM11767.CDS.670 or Eggerthella_lenta_DSM11767.CDS.670_CDS | -
Lysophospholipase L2 (2-acylglycerophosphotidate, n-C14:1) | 2-tetradec-7-enoyl-sn-glycerol 3-phosphate + Water => Glycerol 3-phosphate + 2 proton + tetradecenoate (n-C14:1) | cytosol | 3.1.1.5 | Eggerthella_lenta_DSM11767.CDS.670_CDS or Eggerthella_lenta_DSM11767.CDS.2507 or Eggerthella_lenta_DSM11767.CDS.2507_CDS or Eggerthella_lenta_DSM11767.CDS.670 | -
Lysophospholipase L2 (2-acylglycerophosphotidate, n-C16:0) | 2-hexadecanoyl-sn-glycerol 3-phosphate + Water => Glycerol 3-phosphate + 2 proton + Hexadecanoate (n-C16:0) | cytosol | 3.1.1.5 | Eggerthella_lenta_DSM11767.CDS.670_CDS or Eggerthella_lenta_DSM11767.CDS.670 or Eggerthella_lenta_DSM11767.CDS.2507_CDS or Eggerthella_lenta_DSM11767.CDS.2507 | -
Lysophospholipase L2 (2-acylglycerophosphotidate, n-C16:1) | 2-hexadec-9-enoyl-sn-glycerol 3-phosphate + Water => Glycerol 3-phosphate + 2 proton + Hexadecenoate (n-C16:1) | cytosol | - | Eggerthella_lenta_DSM11767.CDS.2507 or Eggerthella_lenta_DSM11767.CDS.2507_CDS or Eggerthella_lenta_DSM11767.CDS.670 or Eggerthella_lenta_DSM11767.CDS.670_CDS | -
Lysophospholipase L2 (2-acylglycerophosphotidate, n-C18:0) | 2-octadecanoyl-sn-glycerol 3-phosphate + Water => Glycerol 3-phosphate + 2 proton + octadecanoate (n-C18:0) | cytosol | 3.1.1.5 | Eggerthella_lenta_DSM11767.CDS.670 or Eggerthella_lenta_DSM11767.CDS.2507_CDS or Eggerthella_lenta_DSM11767.CDS.2507 or Eggerthella_lenta_DSM11767.CDS.670_CDS | -
Lysophospholipase L2 (2-acylglycerophosphotidate, n-C18:1) | 2-octadec-11-enoyl-sn-glycerol 3-phosphate + Water => Glycerol 3-phosphate + 2 proton + octadecenoate (n-C18:1) | cytosol | - | Eggerthella_lenta_DSM11767.CDS.670 or Eggerthella_lenta_DSM11767.CDS.2507 or Eggerthella_lenta_DSM11767.CDS.2507_CDS or Eggerthella_lenta_DSM11767.CDS.670_CDS | -
Lysophospholipase L2 (2-acylglycerophosphoethanolamine, n-C12:0) | 2-Acyl-sn-glycero-3-phosphoethanolamine (n-C12:0) + Water => laurate + sn-Glycero-3-phosphoethanolamine + proton | cytosol | - | Eggerthella_lenta_DSM11767.CDS.2507 or Eggerthella_lenta_DSM11767.CDS.2507_CDS or Eggerthella_lenta_DSM11767.CDS.670 or Eggerthella_lenta_DSM11767.CDS.670_CDS | -
Lysophospholipase L2 (2-acylglycerophosphoethanolamine, n-C14:0) | 2-Acyl-sn-glycero-3-phosphoethanolamine (n-C14:0) + Water => sn-Glycero-3-phosphoethanolamine + proton + tetradecanoate (n-C14:0) | cytosol | - | Eggerthella_lenta_DSM11767.CDS.2507 or Eggerthella_lenta_DSM11767.CDS.2507_CDS or Eggerthella_lenta_DSM11767.CDS.670 or Eggerthella_lenta_DSM11767.CDS.670_CDS | -
Lysophospholipase L2 (2-acylglycerophosphoethanolamine, n-C14:1) | 2-Acyl-sn-glycero-3-phosphoethanolamine (n-C14:1) + Water => sn-Glycero-3-phosphoethanolamine + proton + tetradecenoate (n-C14:1) | cytosol | - | Eggerthella_lenta_DSM11767.CDS.670 or Eggerthella_lenta_DSM11767.CDS.2507 or Eggerthella_lenta_DSM11767.CDS.2507_CDS or Eggerthella_lenta_DSM11767.CDS.670_CDS | -
Lysophospholipase L2 (2-acylglycerophosphoethanolamine, n-C16:0) | 2-Acyl-sn-glycero-3-phosphoethanolamine (n-C16:0) + Water => sn-Glycero-3-phosphoethanolamine + proton + Hexadecanoate (n-C16:0) | cytosol | 3.1.1.5 | Eggerthella_lenta_DSM11767.CDS.670 or Eggerthella_lenta_DSM11767.CDS.2507 or Eggerthella_lenta_DSM11767.CDS.2507_CDS or Eggerthella_lenta_DSM11767.CDS.670_CDS | -
Lysophospholipase L2 (2-acylglycerophosphoethanolamine, n-C16:1) | 2-Acyl-sn-glycero-3-phosphoethanolamine (n-C16:1) + Water => sn-Glycero-3-phosphoethanolamine + proton + Hexadecenoate (n-C16:1) | cytosol | - | Eggerthella_lenta_DSM11767.CDS.670 or Eggerthella_lenta_DSM11767.CDS.2507_CDS or Eggerthella_lenta_DSM11767.CDS.2507 or Eggerthella_lenta_DSM11767.CDS.670_CDS | -
Lysophospholipase L2 (2-acylglycerophosphoethanolamine, n-C18:0) | 2-Acyl-sn-glycero-3-phosphoethanolamine (n-C18:0) + Water => sn-Glycero-3-phosphoethanolamine + proton + octadecanoate (n-C18:0) | cytosol | 3.1.1.5 | Eggerthella_lenta_DSM11767.CDS.670 or Eggerthella_lenta_DSM11767.CDS.2507_CDS or Eggerthella_lenta_DSM11767.CDS.2507 or Eggerthella_lenta_DSM11767.CDS.670_CDS | -
Lysophospholipase L2 (2-acylglycerophosphoethanolamine, n-C18:1) | 2-Acyl-sn-glycero-3-phosphoethanolamine (n-C18:1) + Water => sn-Glycero-3-phosphoethanolamine + proton + octadecenoate (n-C18:1) | cytosol | - | Eggerthella_lenta_DSM11767.CDS.670 or Eggerthella_lenta_DSM11767.CDS.2507_CDS or Eggerthella_lenta_DSM11767.CDS.2507 or Eggerthella_lenta_DSM11767.CDS.670_CDS | -
Lysophospholipase L2 (2-acylglycerophosphoglycerol, n-C12:0) | 2-Acyl-sn-glycero-3-phosphoglycerol (n-C12:0) + Water => laurate + Glycerophosphoglycerol + proton | cytosol | - | Eggerthella_lenta_DSM11767.CDS.2507_CDS or Eggerthella_lenta_DSM11767.CDS.2507 or Eggerthella_lenta_DSM11767.CDS.670 or Eggerthella_lenta_DSM11767.CDS.670_CDS | -
Lysophospholipase L2 (2-acylglycerophosphoglycerol, n-C14:0) | 2-Acyl-sn-glycero-3-phosphoglycerol (n-C14:0) + Water => Glycerophosphoglycerol + proton + tetradecanoate (n-C14:0) | cytosol | - | Eggerthella_lenta_DSM11767.CDS.670 or Eggerthella_lenta_DSM11767.CDS.2507_CDS or Eggerthella_lenta_DSM11767.CDS.2507 or Eggerthella_lenta_DSM11767.CDS.670_CDS | -
Lysophospholipase L2 (2-acylglycerophosphoglycerol, n-C14:1) | 2-Acyl-sn-glycero-3-phosphoglycerol (n-C14:1) + Water => Glycerophosphoglycerol + proton + tetradecenoate (n-C14:1) | cytosol | - | Eggerthella_lenta_DSM11767.CDS.670_CDS or Eggerthella_lenta_DSM11767.CDS.670 or Eggerthella_lenta_DSM11767.CDS.2507 or Eggerthella_lenta_DSM11767.CDS.2507_CDS | -
Lysophospholipase L2 (2-acylglycerophosphoglycerol, n-C16:0) | 2-Acyl-sn-glycero-3-phosphoglycerol (n-C16:0) + Water => Glycerophosphoglycerol + proton + Hexadecanoate (n-C16:0) | cytosol | - | Eggerthella_lenta_DSM11767.CDS.670_CDS or Eggerthella_lenta_DSM11767.CDS.670 or Eggerthella_lenta_DSM11767.CDS.2507_CDS or Eggerthella_lenta_DSM11767.CDS.2507 | -
Lysophospholipase L2 (2-acylglycerophosphoglycerol, n-C16:1) | 2-Acyl-sn-glycero-3-phosphoglycerol (n-C16:1) + Water => Glycerophosphoglycerol + proton + Hexadecenoate (n-C16:1) | cytosol | - | Eggerthella_lenta_DSM11767.CDS.670_CDS or Eggerthella_lenta_DSM11767.CDS.670 or Eggerthella_lenta_DSM11767.CDS.2507 or Eggerthella_lenta_DSM11767.CDS.2507_CDS | -
Lysophospholipase L2 (2-acylglycerophosphoglycerol, n-C18:0) | 2-Acyl-sn-glycero-3-phosphoglycerol (n-C18:0) + Water => Glycerophosphoglycerol + proton + octadecanoate (n-C18:0) | cytosol | - | Eggerthella_lenta_DSM11767.CDS.670 or Eggerthella_lenta_DSM11767.CDS.2507_CDS or Eggerthella_lenta_DSM11767.CDS.2507 or Eggerthella_lenta_DSM11767.CDS.670_CDS | -
Lysophospholipase L2 (2-acylglycerophosphoglycerol, n-C18:1) | 2-Acyl-sn-glycero-3-phosphoglycerol (n-C18:1) + Water => Glycerophosphoglycerol + proton + octadecenoate (n-C18:1) | cytosol | - | Eggerthella_lenta_DSM11767.CDS.2507_CDS or Eggerthella_lenta_DSM11767.CDS.2507 or Eggerthella_lenta_DSM11767.CDS.670 or Eggerthella_lenta_DSM11767.CDS.670_CDS | -
CTP:N-methylethanolamine-phosphate cytidylyltransferase | N-methylethanolaminium phosphate(1-) + CTP + proton <=> CDP-N-methylethanolamine + Diphosphate | cytosol | - | Eggerthella_lenta_DSM11767.CDS.1060_CDS or Eggerthella_lenta_DSM11767.CDS.3051_CDS or Eggerthella_lenta_DSM11767.CDS.1060 or Eggerthella_lenta_DSM11767.CDS.3051 | -
Phosphoethanolamine Cytidyltransferase | CTP + O-phosphonatoethanaminium(1-) + proton => CDP-ethanolamine(1-) + Diphosphate | cytosol | 2.7.7.14 | Eggerthella_lenta_DSM11767.CDS.1112_CDS or Eggerthella_lenta_DSM11767.CDS.1112 | -
Alkyl Acylglycerol Phosphoethanolamine Transferase | 1-alkyl 2-acylglycerol + CDP-ethanolamine(1-) + proton => 1-alkyl 2-acylglycerol 3-phosphoethanolamine + CMP + Water | cytosol | - | Eggerthella_lenta_DSM11767.CDS.1220 or Eggerthella_lenta_DSM11767.CDS.1220_CDS | -

Subsystem: Glycerophospholipid metabolism